blankName (saracardoso/Metabolic_Models): Phenylalanine metabolism
Organism: Homo sapiens
6 reactions and 3 genes.

1. Phenylalanine Transaminase, Mitochondrial (MAR01616), EC 2.6.1.58
   AKG + phenylalanine <=> glutamate + phenylpyruvate  (mitochondria)
   Genes: GOT2 or TAT

2. Formation of Phenyl-Lactate (MAR09936), EC 1.1.1.28
   NAD+ + Phenyllactate => H+ + NADH + phenylpyruvate  (cytosol) Closed in the default model.

3. Hydroxylation of 3- (3-Hydroxyphenyl)Propionate (MAR09971), EC 3.1.1.4
   H+ + NADPH + O2 + 3-(3-Hydroxy-Phenyl)Propionate => H2O + NADP+ + 3-(3-Hydroxy-Phenyl)Propionate Hydroxy Derivative  (cytosol)
   Evidence: PMID 11375750

4. Glucuronidation of 3- (3-Hydroxyphenyl)Propionate Hydroxy Derivative (MAR10443)
   UDP-glucuronate + 3-(3-Hydroxy-Phenyl)Propionate Hydroxy Derivative => H+ + UDP + 3-(3-Hydroxy-Phenyl)Propionate Hydroxy Derivative Glucuronide  (cytosol)
   Evidence: PMID 11375750

5. Phenylacetate Coenzyme A Ligase, Mitochondrial (MAR11295)
   ATP + CoA + phenylacetate => AMP + PPi + phenylacetyl-CoA  (mitochondria) Closed in the default model.

6. Glycine-N-Acetyltransferase (MAR10459)
   glycine + phenylacetyl-CoA => CoA + H+ + phenylacetylglycine  (mitochondria)
   Genes: GLYAT
   Evidence: PMID 18854818, 21591676 Closed in the default model.

Genes: GOT2, TAT, GLYAT